A KEGG organism pathway
Organism: Streptococcus constellatus subsp. pharyngis C818 (Prokaryotes > Bacteria > Bacilli > Streptococcus)
The steps and any description are KEGG's general ones. This genome's genes are matched to them by orthology.

Reaction sequence 1
1. Pyruvate + Thiamin diphosphate => 2-(alpha-Hydroxyethyl)thiamine diphosphate. Pyruvate + Thiamin diphosphate <=> 2-(alpha-Hydroxyethyl)thiamine diphosphate + CO2 (R00014, EC 1.2.4.1). Catalysed by pyruvate dehydrogenase E1 component subunit alpha: acoA (SCR2_0867); pyruvate dehydrogenase E1 component subunit beta: acoB (SCR2_0866).
2. 2-(alpha-Hydroxyethyl)thiamine diphosphate + Enzyme N6-(lipoyl)lysine <=> [Dihydrolipoyllysine-residue acetyltransferase] S-acetyldihydrolipoyllysine + Thiamin diphosphate (R03270, EC 1.2.4.1). Catalysed by pyruvate dehydrogenase E1 component subunit alpha: acoA; pyruvate dehydrogenase E1 component subunit beta: acoB.
3. [Dihydrolipoyllysine-residue acetyltransferase] S-acetyldihydrolipoyllysine <=> Acetyl-CoA + Enzyme N6-(dihydrolipoyl)lysine. Acetyl-CoA + Enzyme N6-(dihydrolipoyl)lysine <=> CoA + [Dihydrolipoyllysine-residue acetyltransferase] S-acetyldihydrolipoyllysine (R02569, EC 2.3.1.12). Catalysed by pyruvate dehydrogenase E2 component (dihydrolipoyllysine-residue acetyltransferase): acoC (SCR2_0865).
  Alternative to steps 1-3: Pyruvate => Acetyl-CoA. Pyruvate + CoA + NAD+ <=> Acetyl-CoA + CO2 + NADH + H+ (R00209, EC 1.2.1.104). Catalysed by pyruvate dehydrogenase E1 component subunit alpha: acoA; pyruvate dehydrogenase E1 component subunit beta: acoB; dihydrolipoyl dehydrogenase: acoL (SCR2_0864); pyruvate dehydrogenase E2 component (dihydrolipoyllysine-residue acetyltransferase): acoC.
4. Enzyme N6-(dihydrolipoyl)lysine <=> Enzyme N6-(lipoyl)lysine. Enzyme N6-(dihydrolipoyl)lysine + NAD+ <=> Enzyme N6-(lipoyl)lysine + NADH + H+ (R07618, EC 1.8.1.4). Catalysed by dihydrolipoyl dehydrogenase: acoL.

Further reactions
  Oxaloacetate => Phosphoenolpyruvate. ATP + Oxaloacetate <=> ADP + Phosphoenolpyruvate + CO2 (R00341, EC 4.1.1.49). Catalysed by phosphoenolpyruvate carboxykinase (ATP): pckA (SCR2_0480).

The pathway described above: Citrate cycle (TCA cycle) - Streptococcus constellatus subsp. pharyngis C818
KEGG pathway scos00020
Class: Metabolism > Carbohydrate metabolism

Modules complete in this genome
  Gluconeogenesis, oxaloacetate => fructose-6P (M00003)
  Pyruvate oxidation, pyruvate => acetyl-CoA (M00307)
